Transport in Alistipes putredinis DSM 17216
Subsystem of 445970.5 (emmamglass/ProbioticsAndWomensHealth), a genome-scale metabolic model of Alistipes putredinis DSM 17216. It holds 45 reactions.
The model file names no subsystems; reactions are grouped by the subsystem or pathway that their identifiers have in BiGG, VMH, KEGG or MetaCyc, so a group may be only a fragment of its pathway.

1. Oxaloacetate Decarboxylase (na pump)
   Oxaloacetate [extracellular] + H+ [extracellular] + 2 Na+ [extracellular] <=> 2 Na+ [cytosol] + CO2 [cytosol] + Pyruvate [cytosol]

2. Phosphate-Transporting Atpase, EC 3.6.3.27, 3.A.1.7.-, 7.3.2.1
   H2O [extracellular] + Phosphate [extracellular] + ATP [cytosol] => ADP [cytosol] + 2 Phosphate [cytosol] + H+ [cytosol]

3. deoxyadenosine transport via diffusion (extracellular to periplasm)
   Deoxyadenosine [extracellular] <=> Deoxyadenosine [cytosol]

4. ATP phosphohydrolase (polar-amino-acid-importing), EC 3.6.3.21
   L-Tyrosine [extracellular] + H2O [extracellular] + ATP [cytosol] => ADP [cytosol] + Phosphate [cytosol] + H+ [cytosol] + L-Tyrosine [cytosol]

5. rxn11077
   Ca2+ [extracellular] + Citrate [extracellular] <=> Ca2+ [cytosol] + Citrate [cytosol]

6. JM_Cre_733
   Oxaloacetate [extracellular] + H+ [extracellular] + Citrate [extracellular] <=> Oxaloacetate [cytosol] + H+ [cytosol] + Citrate [cytosol]

7. oxaloacetate transport, mitochondrial
   Oxaloacetate [extracellular] + H+ [extracellular] <=> Oxaloacetate [cytosol] + H+ [cytosol]

8. deoxycytidine transport via diffusion (extracellular to periplasm)
   Deoxycytidine [extracellular] <=> Deoxycytidine [cytosol]

9. Fructose transport via PEP:Pyr PTS (f6p generating) (periplasm)
   D-Fructose [extracellular] + Phosphoenolpyruvate [cytosol] => Pyruvate [cytosol] + D-fructose-6-phosphate [cytosol]

10. Nicotinamide Transport
   Nicotinamide [extracellular] <=> Nicotinamide [cytosol]

11. Biotin ABC transporter
   BIOT [extracellular] + H2O [extracellular] + ATP [cytosol] => ADP [cytosol] + Phosphate [cytosol] + H+ [cytosol] + BIOT [cytosol]

12. Sulfite Reductase (methylmenaquinone)
   Sulfite [extracellular] + 3 methymenaquinol 7 [extracellular] <=> 3 methylmenaquinone 7 [cytosol] + 3 H2O [cytosol] + H2S [cytosol]

13. Tetrathionate Reductase
   Tetrathionate [extracellular] + methymenaquinol 7 [extracellular] <=> 2 H2S2O3 [cytosol] + methylmenaquinone 7 [cytosol]

14. Cotransport of L-histidine and H+
   2 L-Histidine [extracellular] + 2 H+ [extracellular] <=> 2 H+ [cytosol] + 2 L-Histidine [cytosol]

15. Thiamine transport via diffusion (extracellular to periplasm)
   Thiamin [extracellular] <=> Thiamin [cytosol]

16. Cotransport of L-methionine and H+
   2 L-Methionine [extracellular] + 2 H+ [extracellular] <=> 2 L-Methionine [cytosol] + 2 H+ [cytosol]

17. Light_rxn_1
   2 NADPH [cytosol] + O2 [cytosol] + 14 H+ [cytosol] => 2 H2O [extracellular] + 2 NADP [cytosol] + 12 H+ [extracellular]

18. Mg2+-Importing Atpase, EC 3.6.3.2, 7.2.2.m
   H2O [extracellular] + ATP [cytosol] + Mg [extracellular] => ADP [cytosol] + Phosphate [cytosol] + H+ [cytosol] + Mg [cytosol]

19. Riboflavin permease
   Riboflavin [extracellular] <=> Riboflavin [cytosol]

20. -
   L-Glutamate [extracellular] + L-Proline [extracellular] <=> L-Glutamate [cytosol] + L-Proline [cytosol]

21. 3-Oxalomalate transport via proton symport
   3-Oxalomalate [extracellular] + 3 H+ [extracellular] <=> 3 H+ [cytosol] + 3-Oxalomalate [cytosol]

22. tryptophan uptake
   L-Tryptophan [extracellular] <=> L-Tryptophan [cytosol]

23. Cotransport of L-phenylalanine and H+
   2 L-Phenylalanine [extracellular] + 2 H+ [extracellular] <=> 2 L-Phenylalanine [cytosol] + 2 H+ [cytosol]

24. Pyridoxine active transporter
   Pyridoxol [extracellular] + H2O [cytosol] + ATP [cytosol] => Pyridoxol [cytosol] + ADP [cytosol] + Phosphate [cytosol] + H+ [cytosol]

25. guanosine transport via diffusion (extracellular to periplasm)
   Guanosine [extracellular] <=> Guanosine [cytosol]

26. Cotransport of L-leucine and H+
   2 L-Leucine [extracellular] + 2 H+ [extracellular] <=> 2 H+ [cytosol] + 2 L-Leucine [cytosol]

27. Rxnbwi-115367.Ce
   Co2+ [extracellular] + H2O [extracellular] + ATP [cytosol] <=> ADP [cytosol] + Phosphate [cytosol] + H+ [cytosol] + Co2+ [cytosol]

28. Abc-Type Manganese Permease Complex, EC 3.6.3.35, 3.A.1.15.-, 7.2.2.c
   Mn2+ [extracellular] + H2O [extracellular] + ATP [cytosol] <=> Mn2+ [cytosol] + ADP [cytosol] + Phosphate [cytosol] + H+ [cytosol]

29. sulfate transport exchange via proton symport
   H+ [extracellular] + Sulfite [extracellular] <=> H+ [cytosol] + Sulfite [cytosol]

30. Light_rxn_2
   3 ADP [cytosol] + 3 Phosphate [extracellular] + 14 H+ [extracellular] <=> 3 H2O [cytosol] + 3 ATP [cytosol] + 11 H+ [cytosol]

31. TRANS-RXN-227.cm
   Citrulline [extracellular] <=> Citrulline [cytosol]

32. Folate Transport (Plasma Membrane)
   Folate [extracellular] <=> Folate [cytosol]

33. Quinolinate reversible mitochondrial transport
   Quinolinate [extracellular] <=> Quinolinate [cytosol]

34. Nonpolar-Amino-Acid-Transporting Atpase, EC 3.6.3.22
   L-Valine [extracellular] + H2O [extracellular] + ATP [cytosol] => ADP [cytosol] + Phosphate [cytosol] + H+ [cytosol] + L-Valine [cytosol]

35. Chloride/Proton Antiport
   2 Cl- [extracellular] + H+ [extracellular] <=> H+ [cytosol] + 2 Cl- [cytosol]

36. Cotransport of L-glycine and H+
   2 Glycine [extracellular] + 2 H+ [extracellular] <=> 2 Glycine [cytosol] + 2 H+ [cytosol]

37. Trans-Rxnbwi-115637.Ce.Maizeexp.Ile_Ile
   H+ [extracellular] + L-Isoleucine [extracellular] <=> H+ [cytosol] + L-Isoleucine [cytosol]

38. L-Lysine Transport Out Via Proton Antiport Reversible
   L-Lysine [extracellular] + H+ [extracellular] <=> L-Lysine [cytosol] + H+ [cytosol]

39. Cotransport of L-alanine and H+
   2 L-Alanine [extracellular] + 2 H+ [extracellular] <=> 2 L-Alanine [cytosol] + 2 H+ [cytosol]

40. Trans-Rxnbwi-115637.Ce.Maizeexp.Asn_Asn
   H+ [extracellular] + L-Asparagine [extracellular] <=> H+ [cytosol] + L-Asparagine [cytosol]

41. sodium independent glutamine/arginine exchange
   L-Arginine [extracellular] + L-Glutamine [extracellular] <=> L-Arginine [cytosol] + L-Glutamine [cytosol]

42. L-asparate transport via proton symport (3 H)
   L-Aspartate [extracellular] + 3 H+ [extracellular] <=> L-Aspartate [cytosol] + 3 H+ [cytosol]

43. Cotransport of L-serine and H+
   2 L-Serine [extracellular] + 2 H+ [extracellular] <=> 2 L-Serine [cytosol] + 2 H+ [cytosol]

44. Trans-Rxnbwi-115637.Ce.Maizeexp.Thr_Thr
   H+ [extracellular] + L-Threonine [extracellular] <=> H+ [cytosol] + L-Threonine [cytosol]

45. Cotransport of L-cysteine and H+
   2 H+ [extracellular] + 2 L-Cysteine [extracellular] <=> 2 H+ [cytosol] + 2 L-Cysteine [cytosol]